A KEGG organism pathway
Organism: Helicobacter pylori G27 (Prokaryotes > Bacteria > Campylobacterota > Helicobacter)
Projected from a reference pathway through KEGG orthologs, so not all of it need apply to this organism.

[Genes]
- HPG27_1172: diadenosine polyphosphate hydrolase [K08311; EC 3.6.1.-]
- HPG27_141: enolase [K01689; EC 4.2.1.11]
- HPG27_1159: polynucleotide phosphorylase [K00962; EC 2.7.7.8]
- HPG27_1193: 3'-5'exoribonuclease R [K12573; EC 3.1.13.1]
- HPG27_227: ATP-dependent RNA helicase [K05592; EC 5.6.2.7]
- HPG27_510: transcription termination factor Rho [K03628]
- HPG27_716: hypothetical protein [K18682; EC 3.1.-.-]
- HPG27_1351: ATP/GTP binding protein [K12574; EC 3.1.-.-]
- dnaK (HPG27_101): chaperone and heatshock protein 70 [K04043]
- groEL (HPG27_9): chaperone and heatshock protein [K04077; EC 5.6.1.7]
- HPG27_418: polyphosphate kinase [K00937; EC 2.7.4.1]
- HPG27_601: poly(A) polymerase [K00970; EC 2.7.7.19]

This pathway is RNA degradation - Helicobacter pylori G27.
KEGG pathway hpg03018
Class: Genetic Information Processing > Folding, sorting and degradation

The correct processing, quality control and turnover of cellular RNA molecules are critical to many aspects in the expression of genetic information. In eukaryotes, two major pathways of mRNA decay exist and both pathways are initiated by poly(A) shortening of the mRNA. In the 5' to 3' pathway, this is followed by decapping which then permits the 5' to 3' exonucleolytic degradation of transcripts. In the 3' to 5' pathway, the exosome, a large multisubunit complex, plays a key role. The exosome exists in archaeal cells, too. In bacteria, endoribonuclease E, a key enzyme involved in RNA decay and processing, organizes a protein complex called degradosome. RNase E or R interacts with the phosphate-dependent exoribonuclease polynucleotide phosphorylase, DEAD-box helicases, and additional factors in the RNA-degrading complex.
